One subsystem of Path2Models BMID000000142011, a genome-scale metabolic model of Herbaspirillum seropedicae (strain SmR1): 18 reactions and 40 genes.
The model assigns no subsystems; reactions are grouped by the KEGG pathway of their KEGG reaction, so a group may be only a fragment of its pathway. Arrows are two-way because the pipeline did not curate directions.

- ATP + 5-phosphoribosyl diphosphate ⇌ diphosphate(3-) + 1-(5-phospho-D-ribosyl)-ATP in the intracellular. 1-(5-phospho-D-ribosyl)-ATP:diphosphate phospho-alpha-D-ribosyl-transferase (EC 2.4.2.17), encoded by Hsero_2944 or Hsero_4070 or MetaCyc_GCTT_2944_MONOMER or MetaCyc_GCTT_4070_MONOMER. KEGG R01071.
- H(+) + diphosphate(3-) + 1-(5-phosphoribosyl)-5'-AMP ⇌ 1-(5-phospho-D-ribosyl)-ATP + H2O in the intracellular. Phosphoribosyl-ATP pyrophosphohydrolase (EC 3.6.1.31), encoded by Hsero_4061 or MetaCyc_GCTT_4061_MONOMER. KEGG R04035.
- 3-(imidazol-4-yl)-2-oxopropyl phosphate(2-) + L-glutamate ⇌ L-histidinol phosphate(1-) + 2-oxoglutarate in the intracellular. 5-Amino-2-oxopentanoate:2-oxoglutarate aminotransferase (EC 2.6.1.9), encoded by Hsero_4067 or Hsero_4701 or MetaCyc_GCTT_4067_MONOMER or MetaCyc_GCTT_4701_MONOMER. KEGG R03243.
- H(+) + H2O + 4-oxoglutaramate ⇌ H(+) + NH4(+) + 2-oxoglutarate in the intracellular. R00270, no gene assigned. KEGG R00270.
- H2O + N-formimidoyl-L-glutamate(1-) ⇌ N-formyl-L-glutamate(2-) + NH4(+) in the intracellular. N-Formimino-L-glutamate iminohydrolase (EC 3.5.3.13), encoded by Hsero_2289 or MetaCyc_GCTT_2289_MONOMER. KEGG R02286.
- formate + L-glutamate ⇌ N-formyl-L-glutamate(2-) + H2O in the intracellular. N-Formyl-L-glutamate amidohydrolase (EC 3.5.1.68), no gene assigned. KEGG R00525.
- NH4(+) + trans-urocanate ⇌ L-histidine zwitterion in the intracellular. L-histidine ammonia-lyase (urocanate-forming) (EC 4.3.1.3), encoded by Hsero_3709 or Hsero_4539 or MetaCyc_GCTT_3709_MONOMER or MetaCyc_GCTT_4539_MONOMER. KEGG R01168.
- H2O + L-histidinal + NAD(+) ⇌ 2 H(+) + NADH(2-) + L-histidine zwitterion in the intracellular. L-histidinal:NAD+ oxidoreductase (EC 1.1.1.23), encoded by Hsero_4069 or MetaCyc_GCTT_4069_MONOMER. KEGG R01163.
- 2 H(+) + NADH(2-) + imidazole-4-acetate ⇌ imidazole-4-acetaldehyde + H2O + NAD(+) in the intracellular. Imidazole acetaldehyde:NAD+ oxidoreductase (EC 1.2.1.3), encoded by Hsero_1022 or Hsero_1896 or Hsero_2254 or MetaCyc_GCTT_4130_MONOMER or MetaCyc_GCTT_4769_MONOMER or MetaCyc_GCTT_1022_MONOMER or MetaCyc_GCTT_2254_MONOMER or MetaCyc_GCTT_3954_MONOMER. KEGG R04065.
- H(+) + NADH(2-) + L-histidinal ⇌ L-histidinol(1+) + NAD(+) in the intracellular. L-Histidinol:NAD+ oxidoreductase (EC 1.1.1.23), encoded by Hsero_4069 or MetaCyc_GCTT_4069_MONOMER. KEGG R03012.
- L-histidinol(1+) + phosphate ⇌ L-histidinol phosphate(1-) + H2O in the intracellular. L-Histidinol-phosphate phosphohydrolase (EC 3.1.3.15), encoded by MetaCyc_GCTT_715_MONOMER or MetaCyc_GCTT_4418_MONOMER. KEGG R03013.
- 3-(imidazol-4-yl)-2-oxopropyl phosphate(2-) + H2O ⇌ D-erythro-1-(imidazol-4-yl)glycerol 3-phosphate(2-) in the intracellular. D-erythro-1-(Imidazol-4-yl)glycerol 3-phosphate hydro-lyase (EC 4.2.1.19), encoded by Hsero_4066 or MetaCyc_GCTT_4066_MONOMER. KEGG R03457.
- H(+) + D-erythro-1-(imidazol-4-yl)glycerol 3-phosphate(2-) + 5-amino-1-(5-phospho-D-ribosyl)imidazole-4-carboxamide(2-) + L-glutamate ⇌ 5-[(5-phospho-1-deoxy-D-ribulos-1-ylimino)methylamino]-1-(5-phospho-D-ribosyl)imidazole-4-carboxamide + L-glutamine zwitterion in the intracellular. R04558 (EC 2.4.2.-, 4.1.3.-), encoded by Hsero_4063 or Hsero_4204 or Hsero_4065 or Hsero_4203 or MetaCyc_GCTT_4063_MONOMER or MetaCyc_GCTT_4204_MONOMER. KEGG R04558.
- 1-(5-phospho-D-ribosyl)-5-[(5-phospho-D-ribosylamino)methylideneamino]imidazole-4-carboxamide(4-) ⇌ 5-[(5-phospho-1-deoxy-D-ribulos-1-ylimino)methylamino]-1-(5-phospho-D-ribosyl)imidazole-4-carboxamide in the intracellular. N-(5'-Phospho-D-ribosylformimino)-5-amino-1- (5''-phospho-D-ribosyl)-4-imidazolecarboxamide ketol-isomerase (EC 5.3.1.16), encoded by Hsero_4064 or MetaCyc_GCTT_4064_MONOMER. KEGG R04640.
- 1-(5-phospho-D-ribosyl)-5-[(5-phospho-D-ribosylamino)methylideneamino]imidazole-4-carboxamide(4-) ⇌ 1-(5-phosphoribosyl)-5'-AMP + H2O in the intracellular. 1-(5-phospho-D-ribosyl)-AMP 1,6-hydrolase (EC 3.5.4.19), encoded by Hsero_4062 or MetaCyc_GCTT_4062_MONOMER. KEGG R04037.
- H(+) + H2O + 4-Imidazolone-5-propanoate ⇌ H(+) + N-formimidoyl-L-glutamate(1-) in the intracellular. 4-imidazolone-5-propanoate amidohydrolase (EC 3.5.2.7), encoded by MetaCyc_GCTT_4539_MONOMER. KEGG R02288.
- H(+) + 4-Imidazolone-5-propanoate ⇌ H(+) + H2O + trans-urocanate in the intracellular. 4,5-Dihydro-4-oxo-5-imidazolepropanoate hydro-lyase (EC 4.2.1.49), no gene assigned. KEGG R02914.
- H(+) + H2O + 4-Imidazolone-5-propanoate ⇌ H(+) + formyl-isoglutamine in the intracellular. R04282, no gene assigned. KEGG R04282.

Genes: Hsero_2289, MetaCyc_GCTT_2289_MONOMER, Hsero_3709, Hsero_4539, MetaCyc_GCTT_3709_MONOMER, MetaCyc_GCTT_4539_MONOMER, Hsero_1022, Hsero_1896, Hsero_2254, MetaCyc_GCTT_4130_MONOMER, MetaCyc_GCTT_4769_MONOMER, MetaCyc_GCTT_1022_MONOMER, MetaCyc_GCTT_2254_MONOMER, MetaCyc_GCTT_3954_MONOMER, Hsero_2944, Hsero_4070, MetaCyc_GCTT_2944_MONOMER, MetaCyc_GCTT_4070_MONOMER, Hsero_4069, MetaCyc_GCTT_4069_MONOMER, Hsero_4067, Hsero_4701, MetaCyc_GCTT_4067_MONOMER, MetaCyc_GCTT_4701_MONOMER, Hsero_4066, MetaCyc_GCTT_4066_MONOMER, Hsero_4064, MetaCyc_GCTT_4064_MONOMER, Hsero_4062, MetaCyc_GCTT_4062_MONOMER, Hsero_4061, MetaCyc_GCTT_4061_MONOMER, Hsero_4063, Hsero_4204, Hsero_4065, Hsero_4203, MetaCyc_GCTT_4063_MONOMER, MetaCyc_GCTT_4204_MONOMER, MetaCyc_GCTT_715_MONOMER, MetaCyc_GCTT_4418_MONOMER

Subsystem: Histidine metabolism